Alanine, aspartate and glutamate metabolism in Renibacterium salmoninarum (strain ATCC 33209 / DSM 20767 / JCM 11484 / NBRC 15589 / NCIMB 2235)
Subsystem of Path2Models BMID000000142039, a genome-scale metabolic model of Renibacterium salmoninarum (strain ATCC 33209 / DSM 20767 / JCM 11484 / NBRC 15589 / NCIMB 2235). It holds 30 reactions and 64 genes.
The model assigns no subsystems; reactions are grouped by the KEGG pathway of their KEGG reaction, so a group may be only a fragment of its pathway. Arrows are two-way because the pipeline did not curate directions.

reaction | equation | compartment | EC | gene rule | PMID
MNXR55597_i: 5-phosphoribosylamine:diphosphate phospho-alpha-D-ribosyltransferase (glutamate-amidating) | H2O + L-glutamine zwitterion + 5-phosphoribosyl diphosphate <=> diphosphate(3-) + 5-phosphonato-D-ribosylaminium(1-) + L-glutamate | intracellular | 2.4.2.14 | RSal33209_1862 or MetaCyc_GHX1_1639_MONOMER or MetaCyc_GHX1_1862_MONOMER | -
MNXR33037_i: hydrogen-carbonate:L-glutamine amido-ligase (ADP-forming, carbamate-phosphorylating) | H2O + 2 ATP + L-glutamine zwitterion + bicarbonate <=> 2 H(+) + carbamoyl phosphate(2-) + 2 ADP + L-glutamate + phosphate | intracellular | 6.3.5.5 | RSal33209_1963 or RSal33209_1964 or MetaCyc_GHX1_1963_MONOMER or MetaCyc_GHX1_1964_MONOMER | -
MNXR856_i: carbamoyl-phosphate:L-aspartate carbamoyltransferase | H(+) + N-carbamoyl-L-aspartate(2-) + phosphate <=> carbamoyl phosphate(2-) + L-aspartate(1-) | intracellular | 2.1.3.2 | RSal33209_1967 or MetaCyc_GHX1_1967_MONOMER | -
MNXR54990_i: IMP:L-aspartate ligase (GDP-forming) | H(+) + IMP(2-) + L-aspartate(1-) + GTP <=> 2 H(+) + GDP(2-) + N(6)-(1,2-dicarboxylatoethyl)-AMP(4-) + phosphate | intracellular | 6.3.4.4 | RSal33209_3390 or MetaCyc_GHX1_3390_MONOMER | -
MNXR514_i: N6-(1,2-dicarboxyethyl)AMP AMP-lyase (fumarate-forming) | AMP + fumarate(2-) <=> N(6)-(1,2-dicarboxylatoethyl)-AMP(4-) | intracellular | 4.3.2.2 | RSal33209_0629 or MetaCyc_GHX1_629_MONOMER | -
MNXR33036_i: L-aspartate:L-glutamine amido-ligase (AMP-forming) | H2O + ATP + L-glutamine zwitterion + L-aspartate(1-) <=> H(+) + diphosphate(3-) + AMP + L-asparagine zwitterion + L-glutamate | intracellular | 6.3.5.4 | RSal33209_2004 or RSal33209_2934 or RSal33209_2328 or RSal33209_2329 or MetaCyc_GHX1_2004_MONOMER or MetaCyc_GHX1_2693_MONOMER or MetaCyc_GHX1_2694_MONOMER or MetaCyc_GHX1_2934_MONOMER or MetaCyc_GHX1_2935_MONOMER | -
MNXR844_i: L-aspartate:ammonia ligase (AMP-forming) | H(+) + diphosphate(3-) + AMP + L-asparagine zwitterion <=> NH4(+) + ATP + L-aspartate(1-) | intracellular | 6.3.1.1, 6.3.5.4 | RSal33209_2004 or RSal33209_2934 or MetaCyc_GHX1_2004_MONOMER or MetaCyc_GHX1_2693_MONOMER or MetaCyc_GHX1_2694_MONOMER or MetaCyc_GHX1_2934_MONOMER or MetaCyc_GHX1_2935_MONOMER | -
MNXR863_i: L-Aspartic acid:oxygen oxidoreductase (deaminating) | H2O + dioxygen + L-aspartate(1-) <=> NH4(+) + hydrogen peroxide + oxaloacetate | intracellular | 1.4.3.15, 1.4.3.16, 1.4.3.2 | RSal33209_1519 | -
MNXR621_i: L-Alanine:NAD+ oxidoreductase (deaminating) | H2O + L-alanine zwitterion + NAD(+) <=> H(+) + NADH(2-) + NH4(+) + pyruvate | intracellular | 1.4.1.1 | RSal33209_2832 or RSal33209_1148 or MetaCyc_GHX1_2832_MONOMER or MetaCyc_GHX1_3423_MONOMER | -
MNXR4909_i: Succinate-semialdehyde:NAD+ oxidoreductase | 2 H(+) + NADH(2-) + succinate(2-) <=> 4-oxobutanoate + H2O + NAD(+) | intracellular | 1.2.1.16, 1.2.1.24 | RSal33209_3001 or MetaCyc_GHX1_2605_MONOMER | -
MNXR31608_i: L-glutamate:NAD+ oxidoreductase (transaminating) | H(+) + NADH(2-) + 2-oxoglutarate + L-glutamine zwitterion <=> NAD(+) + 2 L-glutamate | intracellular | 1.4.1.14 | RSal33209_2328 or RSal33209_2329 or RSal33209_0658 or RSal33209_1623 or RSal33209_2004 or RSal33209_2934 | -
MNXR32641_i: L-Aspartate:2-oxoglutarate aminotransferase | oxaloacetate + L-glutamate <=> 2-oxoglutarate + L-aspartate(1-) | intracellular | 2.6.1.1 | RSal33209_0658 or RSal33209_1148 or MetaCyc_GHX1_658_MONOMER or MetaCyc_GHX1_984_MONOMER or MetaCyc_GHX1_1779_MONOMER | -
MNXR32635_i: L-Alanine:2-oxoglutarate aminotransferase | pyruvate + L-glutamate <=> 2-oxoglutarate + L-alanine zwitterion | intracellular | 2.6.1.2 | RSal33209_1148 or RSal33209_2832 or RSal33209_0658 | -
MNXR31609_i: L-Glutamate:NADP+ oxidoreductase (transaminating) | H(+) + 2-oxoglutarate + L-glutamine zwitterion + NADPH <=> NADP(+) + 2 L-glutamate | intracellular | 1.4.1.13 | RSal33209_2328 or RSal33209_2329 or RSal33209_0658 or RSal33209_1623 or RSal33209_2004 or RSal33209_2934 or MetaCyc_GHX1_2328_MONOMER or MetaCyc_GHX1_2329_MONOMER or MetaCyc_GHX1_2330_MONOMER | -
MNXR32818_i: L-glutamate:NAD+ oxidoreductase (deaminating) | H2O + NAD(+) + L-glutamate <=> H(+) + NADH(2-) + NH4(+) + 2-oxoglutarate | intracellular | 1.4.1.2, 1.4.1.3, 1.4.1.4 | RSal33209_1623 or RSal33209_0658 or RSal33209_2328 or RSal33209_2329 or MetaCyc_GHX1_1623_MONOMER | -
MNXR30569_i: 4-aminobutanoate:2-oxoglutarate aminotransferase | 4-oxobutanoate + L-glutamate <=> 4-aminobutanoate + 2-oxoglutarate | intracellular | 2.6.1.19 | RSal33209_2604 or MetaCyc_GHX1_1802_MONOMER or MetaCyc_GHX1_2604_MONOMER | -
MNXR31600_i: L-glutamate 1-carboxy-lyase (4-aminobutanoate-forming) | H(+) + L-glutamate <=> CO(2) + 4-aminobutanoate | intracellular | 4.1.1.15, 4.1.1.19 | RSal33209_2078 or MetaCyc_GHX1_2078_MONOMER | -
MNXR22781_i: 4-aminobutyrate transaminase (pyruvate dependent) | 4-oxobutanoate + L-alanine zwitterion <=> 4-aminobutanoate + pyruvate | intracellular | 2.6.1.-, 2.6.1.96 | RSal33209_2604 | -
MNXR574_i: L-Alanine:glyoxylate aminotransferase | pyruvate + glycine <=> L-alanine zwitterion + glyoxylate | intracellular | 2.6.1.44 | RSal33209_1148 or RSal33209_2832 | -
MNXR14595_i: L-alanine:oxaloacetate aminotransferase | pyruvate + L-aspartate(1-) <=> L-alanine zwitterion + oxaloacetate | intracellular | 2.6.1.12 | RSal33209_1148 or RSal33209_2832 | -
MNXR33333_i: L-Glutamate:NADP+ oxidoreductase (deaminating) | H2O + NADP(+) + L-glutamate <=> H(+) + NH4(+) + 2-oxoglutarate + NADPH | intracellular | 1.4.1.13, 1.4.1.2, 1.4.1.3, 1.4.1.4 | RSal33209_0658 or RSal33209_1623 or RSal33209_2328 or RSal33209_2329 or MetaCyc_GHX1_2328_MONOMER or MetaCyc_GHX1_2329_MONOMER or MetaCyc_GHX1_2330_MONOMER | -
MNXR32767_i: L-Glutamate:ammonia ligase (ADP-forming) | H(+) + L-glutamine zwitterion + ADP + phosphate <=> NH4(+) + ATP + L-glutamate | intracellular | 6.3.1.2 | RSal33209_0601 or RSal33209_2447 or RSal33209_2463 or MetaCyc_GHX1_601_MONOMER or MetaCyc_GHX1_2447_MONOMER or MetaCyc_GHX1_2463_MONOMER | -
MNXR32068_i: (S)-1-pyrroline-5-carboxylate:NAD+ oxidoreductase | 2 H2O + (S)-1-pyrroline-5-carboxylate + NAD(+) <=> H(+) + NADH(2-) + L-glutamate | intracellular | 1.5.1.-, 1.5.1.12 | RSal33209_1941 or MetaCyc_GHX1_1941_MONOMER | -
MNXR32829_i: (S)-1-pyrroline-5-carboxylate:NADP+ oxidoreductase | 2 H2O + (S)-1-pyrroline-5-carboxylate + NADP(+) <=> H(+) + NADPH + L-glutamate | intracellular | 1.5.1.12 | RSal33209_1941 | -
MNXR37162_i: L-glutamine:D-fructose-6-phosphate isomerase (deaminating) | L-glutamine zwitterion + beta-D-fructofuranose 6-phosphate(2-) <=> 2-ammonio-2-deoxy-D-glucopyranose 6-phosphate(1-) + L-glutamate | intracellular | 2.6.1.16 | RSal33209_1731 or RSal33209_1463 or MetaCyc_GHX1_1330_MONOMER or MetaCyc_GHX1_1731_MONOMER | -
MNXR32746_i: L-Glutamine amidohydrolase | H2O + L-glutamine zwitterion <=> NH4(+) + L-glutamate | intracellular | 1.4.1.13, 1.4.7.1, 3.5.1.2, 3.5.1.38, 4.3.3.6, 6.3.5.4, 6.3.5.5 | RSal33209_0601 or RSal33209_2447 or RSal33209_2463 or MetaCyc_GHX1_2009_MONOMER or MetaCyc_GHX1_1963_MONOMER or MetaCyc_GHX1_1964_MONOMER or MetaCyc_GHX1_2004_MONOMER or MetaCyc_GHX1_2328_MONOMER or MetaCyc_GHX1_2329_MONOMER or MetaCyc_GHX1_2330_MONOMER or MetaCyc_GHX1_2693_MONOMER or MetaCyc_GHX1_2694_MONOMER or MetaCyc_GHX1_2934_MONOMER or MetaCyc_GHX1_2935_MONOMER | -
MNXR842_i: L-Asparagine amidohydrolase | NH4(+) + L-aspartate(1-) <=> L-asparagine zwitterion + H2O | intracellular | 3.5.1.1, 3.5.1.38, 3.5.5.4 | RSal33209_2004 or RSal33209_2934 or MetaCyc_GHX1_1859_MONOMER | -
MNXR4910_i: Succinate-semialdehyde:NADP+ oxidoreductase | 2 H(+) + succinate(2-) + NADPH <=> 4-oxobutanoate + H2O + NADP(+) | intracellular | 1.2.1.16, 1.2.1.79 | RSal33209_3001 or MetaCyc_GHX1_3001_MONOMER or MetaCyc_GHX1_2605_MONOMER | -
MNXR783_i: L-Citrulline:L-aspartate ligase (AMP-forming) | H(+) + diphosphate(3-) + AMP + (N(omega)-L-arginino)succinate(1-) <=> L-citrulline zwitterion + ATP + L-aspartate(1-) | intracellular | 6.3.4.5 | RSal33209_0783 or MetaCyc_GHX1_783_MONOMER | -
MNXR782_i: 2-(Nomega-L-arginino)succinate arginine-lyase (fumarate-forming) | L-argininium(1+) + fumarate(2-) <=> (N(omega)-L-arginino)succinate(1-) | intracellular | 4.3.2.1 | RSal33209_0784 or RSal33209_1825 or MetaCyc_GHX1_784_MONOMER or MetaCyc_GHX1_1825_MONOMER | -